One subsystem of Stanieria-Cyanosphaera (paromita98/RECONSTRUCTION-OF-GENOME-SCALE-METABOLIC-MODEL), a genome-scale metabolic model of Stanieria cyanosphaera: 3 reactions and 7 genes.

1. quinone reductase, EC 1.6.5.2
   H+ + NADH + Menaquinone 7 -> NAD + mql7  (cytosol)

2. NADH:ubiquinone oxidoreductase, EC 1.6.5.9
   H+ + NADH + Q -> NAD + QH2  (cytosol)
   Genes: NC_019748_1_1359953_1361935 and (NC_019748_1_2113898_2115049 or NC_019748_1_3245483_3243987 or NC_019748_1_378154_379506 or NC_019748_1_3796921_3798063 or NC_019748_1_4740778_4739333) and NC_019748_1_965586_964648

3. quinone reductase, EC 1.6.5.2
   H+ + NADH + 2-Demethylmenaquinone 8 -> NAD + 2-Demethylmenaquinol 8  (cytosol)

Subsystem: NADH to cytochrome bo oxidase electron transfer I